# Arginine and proline metabolism - Burkholderia cenocepacia DDS 22E-1
KEGG pathway bcen00330
Organism: Burkholderia cenocepacia DDS 22E-1 (Prokaryotes > Bacteria > Betaproteobacteria > Burkholderia)
Derived from the reference map by orthology, which does not show that the pathway is active here.
Class: Metabolism > Amino acid metabolism

Arginine succinyltransferase pathway, arginine => glutamate (module M00879, complete in this genome)
1. L-Arginine => N2-Succinyl-L-arginine. Succinyl-CoA + L-Arginine <=> CoA + N2-Succinyl-L-arginine (R00832, EC 2.3.1.109). Catalysed by arginine N-succinyltransferase: aruF (DM39_1028), astA (DM39_1029).
2. N2-Succinyl-L-arginine => N2-Succinyl-L-ornithine. N2-Succinyl-L-arginine + 2 H2O <=> N2-Succinyl-L-ornithine + CO2 + 2 Ammonia (R04189, EC 3.5.3.23). Catalysed by succinylarginine dihydrolase: astB (DM39_1031).
3. N2-Succinyl-L-ornithine => N-Succinyl-L-glutamate 5-semialdehyde. N2-Succinyl-L-ornithine + 2-Oxoglutarate <=> N-Succinyl-L-glutamate 5-semialdehyde + L-Glutamate (R04217, EC 2.6.1.81). Catalysed by succinylornithine aminotransferase: astC (DM39_1027).
4. N-Succinyl-L-glutamate 5-semialdehyde => N-Succinyl-L-glutamate. N-Succinyl-L-glutamate 5-semialdehyde + NAD+ + H2O <=> N-Succinyl-L-glutamate + NADH + H+ (R05049, EC 1.2.1.71). Catalysed by succinylglutamic semialdehyde dehydrogenase: astD (DM39_1030).
5. N-Succinyl-L-glutamate => L-Glutamate. N-Succinyl-L-glutamate + H2O <=> L-Glutamate + Succinate (R00411, EC 3.5.1.96). Catalysed by succinylglutamate desuccinylase: astE (DM39_1032).

Proline biosynthesis, glutamate => proline (module M00015, complete in this genome)
1. L-Glutamate => L-Glutamyl 5-phosphate. ATP + L-Glutamate <=> ADP + L-Glutamyl 5-phosphate (R00239, EC 2.7.2.11). Catalysed by glutamate 5-kinase: proB (DM39_398).
2. L-Glutamyl 5-phosphate => L-Glutamate 5-semialdehyde. L-Glutamate 5-semialdehyde + Orthophosphate + NADP+ <=> L-Glutamyl 5-phosphate + NADPH + H+ (R03313, EC 1.2.1.41). Catalysed by glutamate-5-semialdehyde dehydrogenase: proA (DM39_465).
3. L-Glutamate 5-semialdehyde <=> (S)-1-Pyrroline-5-carboxylate. L-Glutamate 5-semialdehyde <=> (S)-1-Pyrroline-5-carboxylate + H2O (R03314). Non-enzymatic.
4. (S)-1-Pyrroline-5-carboxylate <=> L-Proline. L-Proline + NADP+ <=> (S)-1-Pyrroline-5-carboxylate + NADPH + H+ (R01251, EC 1.5.1.2). Catalysed by pyrroline-5-carboxylate reductase: proC (DM39_539).

GABA biosynthesis, eukaryotes, putrescine => GABA (module M00135, complete in this genome)
1. Putrescine => N-Acetylputrescine. Reaction R01156. No gene is listed for this step.
2. N-Acetylputrescine => N4-Acetylaminobutanal. N-Acetylputrescine + H2O + Oxygen <=> N4-Acetylaminobutanal + Ammonia + Hydrogen peroxide (R04025, EC 1.4.3.4). Catalysed by monoamine oxidase: DM39_6735, DM39_6737.
3. N4-Acetylaminobutanal => 4-Acetamidobutanoate. N4-Acetylaminobutanal + NAD+ + H2O <=> 4-Acetamidobutanoate + NADH + H+ (R05050, EC 1.2.1.3). Catalysed by aldehyde dehydrogenase (NAD+): DM39_5227, DM39_2505, DM39_6537, DM39_6419, DM39_6446, DM39_1721, DM39_6779, DM39_6423.
4. 4-Acetamidobutanoate => 4-Aminobutanoate. Reaction R01987. No gene is listed for this step.

Proline degradation, proline => glutamate (module M00970, complete in this genome)
1. L-Proline => (S)-1-Pyrroline-5-carboxylate. L-Proline + Quinone <=> (S)-1-Pyrroline-5-carboxylate + Hydroquinone (R01253, EC 1.5.5.2). Catalysed by RHH-type transcriptional regulator, proline utilization regulon repressor / proline dehydrogenase / delta 1-pyrroline-5-carboxylate dehydrogenase: DM39_3.
2. (S)-1-Pyrroline-5-carboxylate <=> L-Glutamate 5-semialdehyde. L-Glutamate 5-semialdehyde <=> (S)-1-Pyrroline-5-carboxylate + H2O (R03314). Non-enzymatic.
3. L-Glutamate 5-semialdehyde => L-Glutamate. L-Glutamate 5-semialdehyde + NADP+ + H2O <=> L-Glutamate + NADPH + H+ (R13148, EC 1.2.1.88). Catalysed by RHH-type transcriptional regulator, proline utilization regulon repressor / proline dehydrogenase / delta 1-pyrroline-5-carboxylate dehydrogenase: DM39_3.

Polyamine biosynthesis, arginine => agmatine => putrescine => spermidine (module M00133, partly present)
1. L-Arginine => Agmatine. L-Arginine <=> Agmatine + CO2 (R00566, EC 4.1.1.19). Catalysed by arginine decarboxylase: DM39_2517, adiA (DM39_5701).
2. Agmatine => Putrescine. Agmatine + H2O <=> Putrescine + Urea (R01157, EC 3.5.3.11). Catalysed by agmatinase: speB (DM39_6002), speB (DM39_6814).
3. New starting compound: S-Adenosyl-L-methionine => S-Adenosylmethioninamine. Reaction R00178. No gene is listed for this step.
4. S-Adenosylmethioninamine + Putrescine => Spermidine. S-Adenosylmethioninamine + Putrescine <=> 5'-Methylthioadenosine + Spermidine (R01920, EC 2.5.1.16). Catalysed by spermidine synthase: DM39_448, DM39_7109.

GABA biosynthesis, prokaryotes, putrescine => GABA (module M00136, partly present)
1. Putrescine => gamma-L-Glutamylputrescine. Reaction R07414. No gene is listed for this step.
2. gamma-L-Glutamylputrescine => gamma-Glutamyl-gamma-aminobutyraldehyde. gamma-L-Glutamylputrescine + H2O + Oxygen <=> gamma-Glutamyl-gamma-aminobutyraldehyde + Ammonia + Hydrogen peroxide (R07415, EC 1.4.3.-). Catalysed by gamma-glutamylputrescine oxidase: DM39_3095, DM39_474, DM39_5712, DM39_5373, DM39_6734.
3. gamma-Glutamyl-gamma-aminobutyraldehyde => 4-(L-gamma-Glutamylamino)butanoate. gamma-Glutamyl-gamma-aminobutyraldehyde + NAD+ + H2O <=> 4-(L-gamma-Glutamylamino)butanoate + NADH + H+ (R07417, EC 1.2.1.99). Catalysed by 4-(gamma-glutamylamino)butanal dehydrogenase: DM39_3084, DM39_3823, DM39_6801. Alternatively: gamma-Glutamyl-gamma-aminobutyraldehyde + NADP+ + H2O <=> 4-(L-gamma-Glutamylamino)butanoate + NADPH + H+ (R07418, EC 1.2.1.99). Catalysed by 4-(gamma-glutamylamino)butanal dehydrogenase: DM39_3084, DM39_3823, DM39_6801.
4. 4-(L-gamma-Glutamylamino)butanoate => 4-Aminobutanoate. Reaction R07419. No gene is listed for this step.

Further reactions
* (S)-1-Pyrroline-5-carboxylate <=> L-Proline. L-Proline + NAD+ <=> (S)-1-Pyrroline-5-carboxylate + NADH + H+ (R01248, EC 1.5.1.2). Catalysed by pyrroline-5-carboxylate reductase: proC.
* 4-Guanidinobutanamide => 4-Guanidinobutanoate. 4-Guanidinobutanamide + H2O <=> 4-Guanidinobutanoate + Ammonia (R03180, EC 3.5.1.4). Catalysed by amidase: DM39_4516, amiE (DM39_3685), DM39_81, DM39_5979.
* 4-Guanidinobutanoate <=> 4-Aminobutanoate. 4-Guanidinobutanoate + H2O <=> 4-Aminobutanoate + Urea (R01990, EC 3.5.3.7). Catalysed by guanidinobutyrase: speB (DM39_4700), speB (DM39_5361).
* L-Arginine => 5-Guanidino-2-oxopentanoate. L-Arginine + Pyruvate <=> 5-Guanidino-2-oxopentanoate + L-Alanine (R08197, EC 2.6.1.84). Catalysed by arginine:pyruvate transaminase: DM39_3804.
* 4-Aminobutyraldehyde => 4-Aminobutanoate. 4-Aminobutyraldehyde + NADP+ + H2O <=> 4-Aminobutanoate + NADPH + H+ (R01986, EC 1.2.1.3). Catalysed by aldehyde dehydrogenase (NAD+): DM39_5227, DM39_2505, DM39_6537, DM39_6419, DM39_6446, DM39_1721, DM39_6779, DM39_6423.
* 4-Aminobutyraldehyde => 4-Aminobutanoate. 4-Aminobutyraldehyde + NAD+ + H2O <=> 4-Aminobutanoate + NADH + H+ (R02549, EC 1.2.1.3). Catalysed by aldehyde dehydrogenase (NAD+): DM39_5227, DM39_2505, DM39_6537, DM39_6419, DM39_6446, DM39_1721, DM39_6779, DM39_6423.
* Putrescine => N-Acetylputrescine. Acetyl-CoA + Putrescine <=> CoA + N-Acetylputrescine (R01154, EC 2.3.1.57). Catalysed by diamine N-acetyltransferase: DM39_3262.
* Putrescine => 4-Aminobutyraldehyde. Putrescine + Pyruvate <=> 4-Aminobutyraldehyde + L-Alanine (R08714, EC 2.6.1.113). Catalysed by putrescine---pyruvate transaminase: DM39_3088, DM39_2244, DM39_5851, DM39_6802.
* Creatine => Urea + Sarcosine. Creatine + H2O <=> Sarcosine + Urea (R01566, EC 3.5.3.3). Catalysed by creatinase: DM39_6465.
* Creatinine => N-Methylhydantoin. Creatinine + H2O <=> N-Methylhydantoin + Ammonia (R02922, EC 3.5.4.21). Catalysed by cytosine/creatinine deaminase: DM39_3551.
* N-Methylhydantoin <=> N-Carbamoylsarcosine. ATP + N-Methylhydantoin + 2 H2O <=> ADP + Orthophosphate + N-Carbamoylsarcosine (R03187, EC 3.5.2.14). Catalysed by N-methylhydantoinase A: DM39_4123, DM39_6398; N-methylhydantoinase B: DM39_4122, DM39_6397.
* L-Glutamate 5-semialdehyde => L-Glutamate. L-Glutamate 5-semialdehyde + NAD+ + H2O <=> L-Glutamate + NADH + H+ (R00245, EC 1.2.1.88). Catalysed by RHH-type transcriptional regulator, proline utilization regulon repressor / proline dehydrogenase / delta 1-pyrroline-5-carboxylate dehydrogenase: DM39_3.
* (S)-1-Pyrroline-5-carboxylate => L-Glutamate. (S)-1-Pyrroline-5-carboxylate + NAD+ + 2 H2O <=> L-Glutamate + NADH + H+ (R00707, EC 1.2.1.88). Catalysed by RHH-type transcriptional regulator, proline utilization regulon repressor / proline dehydrogenase / delta 1-pyrroline-5-carboxylate dehydrogenase: DM39_3.
* L-1-Pyrroline-3-hydroxy-5-carboxylate => Hydroxyproline. Hydroxyproline + NAD+ <=> L-1-Pyrroline-3-hydroxy-5-carboxylate + NADH + H+ (R03291, EC 1.5.1.2). Catalysed by pyrroline-5-carboxylate reductase: proC.
* L-1-Pyrroline-3-hydroxy-5-carboxylate => Hydroxyproline. Hydroxyproline + NADP+ <=> L-1-Pyrroline-3-hydroxy-5-carboxylate + NADPH + H+ (R03293, EC 1.5.1.2). Catalysed by pyrroline-5-carboxylate reductase: proC.
* L-4-Hydroxyglutamate semialdehyde => L-erythro-4-Hydroxyglutamate. L-erythro-4-Hydroxyglutamate + NADH + H+ <=> L-4-Hydroxyglutamate semialdehyde + NAD+ + H2O (R05051, EC 1.2.1.88). Catalysed by RHH-type transcriptional regulator, proline utilization regulon repressor / proline dehydrogenase / delta 1-pyrroline-5-carboxylate dehydrogenase: DM39_3.
* L-erythro-4-Hydroxyglutamate => (4R)-4-Hydroxy-2-oxoglutarate. D-Aspartate + (4R)-4-Hydroxy-2-oxoglutarate <=> Oxaloacetate + L-erythro-4-Hydroxyglutamate (R05053, EC 2.6.1.21). Catalysed by D-alanine transaminase: DM39_2981.
* L-1-Pyrroline-3-hydroxy-5-carboxylate => L-erythro-4-Hydroxyglutamate. L-1-Pyrroline-3-hydroxy-5-carboxylate + NAD+ + 2 H2O <=> L-erythro-4-Hydroxyglutamate + NADH + H+ (R04444, EC 1.2.1.88). Catalysed by RHH-type transcriptional regulator, proline utilization regulon repressor / proline dehydrogenase / delta 1-pyrroline-5-carboxylate dehydrogenase: DM39_3.
* L-1-Pyrroline-3-hydroxy-5-carboxylate => L-erythro-4-Hydroxyglutamate. L-1-Pyrroline-3-hydroxy-5-carboxylate + NADP+ + 2 H2O <=> L-erythro-4-Hydroxyglutamate + NADPH + H+ (R04445, EC 1.2.1.88). Catalysed by RHH-type transcriptional regulator, proline utilization regulon repressor / proline dehydrogenase / delta 1-pyrroline-5-carboxylate dehydrogenase: DM39_3.
* L-Proline <=> D-Proline (R01255, EC 5.1.1.4). Catalysed by proline racemase: DM39_3530.
* 1-Pyrroline-2-carboxylate => L-Proline. L-Proline + NAD+ <=> 1-Pyrroline-2-carboxylate + NADH + H+ (R01246, EC 1.5.1.1). Catalysed by 1-piperideine-2-carboxylate/1-pyrroline-2-carboxylate reductase [NAD(P)H]: DM39_3532.
* 1-Pyrroline-2-carboxylate => L-Proline. L-Proline + NADP+ <=> 1-Pyrroline-2-carboxylate + NADPH + H+ (R01249, EC 1.5.1.1). Catalysed by 1-piperideine-2-carboxylate/1-pyrroline-2-carboxylate reductase [NAD(P)H]: DM39_3532.
* L-Ornithine <=> L-Proline. L-Ornithine <=> L-Proline + Ammonia (R00671, EC 4.3.1.12). Catalysed by ornithine cyclodeaminase: DM39_4558.
* Peptide => L-Proline. Peptide + H2O <=> L-Proline + Peptide (R00135, EC 3.4.11.5). Catalysed by proline iminopeptidase: pip (DM39_3759), DM39_5478.

Modules complete in this genome
* GABA biosynthesis, eukaryotes, putrescine => GABA (M00135)
* Proline biosynthesis, glutamate => proline (M00015)
* Arginine succinyltransferase pathway, arginine => glutamate (M00879)
* Proline degradation, proline => glutamate (M00970)
